553199.9 (emmamglass/Bacterial_Pathogens_GENRE_Database): Citrate cycle (TCA cycle)
Organism: Cutibacterium acnes SK137
12 reactions and 17 genes.
The model file names no subsystems; reactions are grouped by the subsystem or pathway that their identifiers have in BiGG, VMH, KEGG or MetaCyc, so a group may be only a fragment of its pathway.
The model names genes by KEGG entries, such as pav:TIA2EST22_04725. These are probably homologs, not this organism's own genes.

reaction | equation | compartment | EC | gene rule | PMID
rxn30643_c: Complex_II | Succinate + Q ⇌ Fumarate + QH2 | cytosol | 1.3.5.1 | pav:TIA2EST22_04725 or caba:SBC2_75270 or pac:PPA1438 or pak:HMPREF0675_4492 or pak:HMPREF0675_4009 or pak:HMPREF0675_4008 or pak:HMPREF0675_4490 | -
rxn33856_c: Fumarate Hydratase | L-Malate ⇌ H2O + Fumarate | cytosol | 4.2.1.2 | pak:HMPREF0675_5368 | -
rxn28991_c: Succinate Thiokinase | ATP + CoA + Succinate ⇌ ADP + Phosphate + Succinyl-CoA | cytosol | 6.2.1.5 | pac:PPA1754 or pak:HMPREF0675_4811 | -
rxn31235_c: 2-oxoacid dehydrogenase family protein | Succinyl-CoA + Dihydrolipoamide-E ⇌ S-Succinyldihydrolipoamide-E + CoA | cytosol | 2.3.1.61 | pak:HMPREF0675_3762 | -
rxn31243_c: 2-oxoglutarate dehydrogenase E1 component, putative / oxoglutarate decarboxylase, putative / alpha-ketoglutaric dehydrogenase, putative | 3-Carboxy-1-hydroxypropyl-ThPP + Enzyme N6-(lipoyl)lysine ⇌ TPP + S-Succinyldihydrolipoamide-E | cytosol | 1.2.4.2 | pac:PPA1261 | -
rxn31217_c: 2-Oxoglutarate Dehydrogenase E1 Component, Putative / Oxoglutarate Decarboxylase, Putative / Alpha-Ketoglutaric Dehydrogenase, Putative | 2-Oxoglutarate + TPP + H+ → 3-Carboxy-1-hydroxypropyl-ThPP + CO2 | cytosol | 1.2.4.2 | pac:PPA1261 | -
rxn34245_c: Malate Dehydrogenase (Nad) | NAD + L-Malate ⇌ NADH + Oxaloacetate + H+ | cytosol | 1.1.1.299, 1.1.1.37 | pak:HMPREF0675_4794 | -
rxn34204_c: Citrate Synthase | H2O + Acetyl-CoA + Oxaloacetate → CoA + H+ + Citrate | cytosol | 2.3.3.1, 2.3.3.16, 2.3.3.3 | pac:PPA2272 or pak:HMPREF0675_4476 | -
rxn33231_c: Aconitate Hydratase | Citrate ⇌ H2O + cis-Aconitate | cytosol | 4.2.1.3, 4.2.1.4 | pac:PPA1061 | -
rxn34304_c: Aconitate Hydratase, Cytoplasmic, Putative / Citrate Hydro-Lyase/Aconitase, Putative | cis-Aconitate + H2O ⇌ Isocitrate | cytosol | 4.2.1.3 | pac:PPA1061 | -
rxn32171_c: Isocitrate:Nadp+ Oxidoreductase | Isocitrate + NADP ⇌ NADPH + H+ + Oxalosuccinate | cytosol | 1.1.1.42 | pak:HMPREF0675_4792 | -
rxn25051_c: IDH (ambiguous) | Oxalosuccinate + H+ → CO2 + 2-Oxoglutarate | cytosol | 1.1.1.42, 4.1.1.- | pak:HMPREF0675_4792 | -

Genes: pav:TIA2EST22_04725, caba:SBC2_75270, pac:PPA1438, pak:HMPREF0675_4492, pak:HMPREF0675_4009, pak:HMPREF0675_4008, pak:HMPREF0675_4490, pac:PPA1754, pak:HMPREF0675_4811, pak:HMPREF0675_3762, pac:PPA2272, pak:HMPREF0675_4476, pak:HMPREF0675_4794, pak:HMPREF0675_4792, pac:PPA1261, pac:PPA1061, pak:HMPREF0675_5368